One subsystem of Path2Models BMID000000140341, a genome-scale metabolic model of Yersinia pestis biovar Microtus str. 91001: 18 reactions and 16 genes.
The model assigns no subsystems; reactions are grouped by the KEGG pathway of their KEGG reaction, so a group may be only a fragment of its pathway. Arrows are two-way because the pipeline did not curate directions.

1. 3-Hydroxypropionyl-CoA hydro-lyase, EC 4.2.1.116, 4.2.1.17
   H2O + acryloyl-CoA(4-) ⇌ 3-hydroxypropanoyl-CoA(4-)  (intracellular)
   Genes: YP_2417 or YP_3282
   KEGG R03045

2. glycerone-phosphate phosphate-lyase (methylglyoxal-forming), EC 4.2.3.3
   methylglyoxal + phosphate ⇌ glycerone phosphate  (intracellular)
   Genes: YP_1332
   KEGG R01016

3. Acetyl-CoA:carbon-dioxide ligase (ADP-forming), EC 6.4.1.2
   H(+) + malonyl-CoA(5-) + ADP + phosphate ⇌ acetyl-CoA(4-) + ATP + bicarbonate  (intracellular)
   Genes: YP_2396 or YP_2790 or YP_3887 or YP_3888
   KEGG R00742

4. 3-Oxopropanoate:NAD+ oxidoreductase (decarboxylating, CoA-acetylating), EC 1.2.1.-, 1.2.1.18, 1.2.1.27
   CoA + 3-oxopropanoate + NAD(+) ⇌ NADH(2-) + CO(2) + acetyl-CoA(4-)  (intracellular)
   Genes: YP_1137
   KEGG R00705

5. 3-Oxopropanoate:NADP+ oxidoreductase (decarboxylating, CoA-acetylating), EC 1.2.1.-, 1.2.1.18
   CO(2) + acetyl-CoA(4-) + NADPH ⇌ CoA + 3-oxopropanoate + NADP(+)  (intracellular)
   Genes: YP_1137
   KEGG R00706

6. beta-alanine:2-oxoglutarate aminotransferase, EC 2.6.1.19, 2.6.1.55
   3-oxopropanoate + L-glutamate ⇌ beta-alanine zwitterion + 2-oxoglutarate  (intracellular)
   Genes: YP_2711
   KEGG R00908

7. L-Alanine:3-oxopropanoate aminotransferase, EC 2.6.1.18
   3-oxopropanoate + L-alanine zwitterion ⇌ beta-alanine zwitterion + pyruvate  (intracellular)
   Genes: YP_2711
   KEGG R00907

8. 3-oxopropanoate:NADP+ oxidoreductase (CoA-malonylating), EC 1.2.1.-, 1.2.1.18, 1.2.1.75
   H(+) + malonyl-CoA(5-) + NADPH ⇌ CoA + 3-oxopropanoate + NADP(+)  (intracellular)
   Genes: YP_1137
   KEGG R00740

9. (S)-Methylmalonate semialdehyde:NAD+ oxidoreductase (CoA-propanoylating), EC 1.2.1.27
   CoA + NAD(+) + (S)-methylmalonate semialdehyde ⇌ NADH(2-) + CO(2) + propionyl-CoA(4-)  (intracellular)
   Genes: YP_1137
   KEGG R00935

10. 3-Oxopropanoate:NAD+ oxidoreductase (decarboxylating, CoA-acetylating), EC 1.2.1.18
   H(+) + NADH(2-) + (R)-methylmalonyl-CoA(5-) ⇌ CoA + NAD(+) + (S)-methylmalonate semialdehyde  (intracellular)
   Genes: YP_1137
   KEGG R03381

11. propanoyl-CoA:phosphate propanoyltransferase, EC 2.3.1.8, 2.3.1.n10
   CoA + propanoyl phosphate ⇌ propionyl-CoA(4-) + phosphate  (intracellular)
   Genes: YP_2378
   KEGG R00921

12. propanoyl-CoA:formate C-propanoyltransferase, EC 2.3.1.54
   formate + propionyl-CoA(4-) ⇌ CoA + 2-oxobutanoate  (intracellular)
   Genes: YP_1210
   KEGG R06987

13. Propionyladenylate:CoA propionyltransferase, EC 6.2.1.1, 6.2.1.17
   H(+) + AMP + propionyl-CoA(4-) ⇌ CoA + propanoyl-AMP(1-)  (intracellular)
   Genes: YP_0406
   KEGG R00926

14. ATP:propanoate adenylyltransferase, EC 2.8.3.1, 6.2.1.1, 6.2.1.17
   H(+) + ATP + propionate ⇌ diphosphate(3-) + propanoyl-AMP(1-)  (intracellular)
   Genes: YP_0406
   KEGG R01354

15. (2S,3R)-3-Hydroxybutane-1,2,3-tricarboxylate hydro-lyase, EC 4.2.1.99
   (2S,3R)-3-hydroxybutane-1,2,3-tricarboxylate ⇌ (Z)-but-2-ene-1,2,3-tricarboxylate + H2O  (intracellular)
   Genes: YP_0270
   KEGG R04425

16. ATP:propanoate phosphotransferase, EC 2.7.2.1, 2.7.2.15
   ATP + propionate ⇌ propanoyl phosphate + ADP  (intracellular)
   Genes: YP_2377
   KEGG R01353

17. Succinate:CoA ligase (ADP-forming), EC 6.2.1.4, 6.2.1.5
   ADP + phosphate + succinyl-CoA(5-) ⇌ CoA + succinate(2-) + ATP  (intracellular)
   Genes: YP_1040 or YP_1041
   KEGG R00405

18. Succinate:CoA ligase (GDP-forming), EC 6.2.1.4
   H(+) + CoA + succinate(2-) + GTP ⇌ GDP(2-) + phosphate + succinyl-CoA(5-)  (intracellular)
   Genes: YP_1040 or YP_1041
   KEGG R00432

Genes: YP_1040, YP_1041, YP_1137, YP_2417, YP_3282, YP_2711, YP_1332, YP_2396, YP_2790, YP_3887, YP_3888, YP_2378, YP_1210, YP_0270, YP_0406, YP_2377

Subsystem: Propanoate metabolism